Ubiquinone and other terpenoid-quinone biosynthesis in Thermococcus onnurineus (strain NA1)
Subsystem of Path2Models BMID000000140917, a genome-scale metabolic model of Thermococcus onnurineus (strain NA1). It holds 5 reactions and 10 genes.
The model assigns no subsystems; reactions are grouped by the KEGG pathway of their KEGG reaction, so a group may be only a fragment of its pathway. Arrows are two-way because the pipeline did not curate directions.

- H(+) + 4-Hydroxy-3-polyprenylbenzoate <=> CO(2) + 2-Polyprenylphenol in the intracellular. 4-hydroxy-3-polyprenylbenzoate carboxy-lyase (EC 4.1.1.-), encoded by TON_RS03405. KEGG R04985.
- H(+) + 4-hydroxy-3-octaprenylbenzoate <=> CO(2) + 2-octaprenylphenol in the intracellular. 3-octaprenyl-4-hydroxybenzoate carboxy-lyase (EC 4.1.1.-), encoded by TON_RS03405 or MetaCyc_GC7X_412_MONOMER. KEGG R04986.
- 2-oxoglutarate + L-tyrosine zwitterion <=> 3-(4-hydroxyphenyl)pyruvate + L-glutamate in the intracellular. L-tyrosine:2-oxoglutarate aminotransferase (EC 2.6.1.1, 2.6.1.5, 2.6.1.57, 2.6.1.9), encoded by TON_RS05800 or TON_RS06370 or TON_RS03495 or hisC or MetaCyc_GC7X_1332_MONOMER. KEGG R00734.
- H(+) + diphosphate(3-) + 4-Hydroxy-3-polyprenylbenzoate <=> 4-hydroxybenzoate + all-trans-Polyprenyl diphosphate in the intracellular. Polyisopentenylpyrolinate:4-hydroxybenzoate nonaprenyltransferase (EC 2.5.1.-, 2.5.1.39), encoded by TON_RS06680 or TON_RS09955. KEGG R05000.
- 4-hydroxybenzoate + all-trans-Octaprenyl diphosphate <=> diphosphate(3-) + 4-hydroxy-3-octaprenylbenzoate in the intracellular. all-trans-octaprenyl-diphosphate:4-hydroxybenzoate 3-octaprenyltransferase (EC 2.5.1.-, 2.5.1.39), encoded by TON_RS06680 or TON_RS09955 or MetaCyc_GC7X_1359_MONOMER. KEGG R05615.